Methylglyoxal Metabolism in an organism or community that the file does not name
Subsystem of GEM_coregenes_L_reuteri_in_MRS (Wannesvb/2025_GEMS_syncom_vagina), a genome-scale metabolic model of an organism or community that the file does not name. It holds 4 reactions and 4 genes.
The model file names no subsystems; reactions are grouped by the subsystem or pathway that their identifiers have in BiGG, VMH, KEGG or MetaCyc, so a group may be only a fragment of its pathway.

1. Methylglyoxal synthase (MGSA), EC 4.2.3.3
   Dihydroxyacetone phosphate → Methylglyoxal + Phosphate  (cytosol)
   Genes: GCF_002128635_1_ASM212863v1_protein_faa_WP_003674381_1 (can also be spontaneous)
   Rhea 17937, 17938; KEGG R01016; MetaNetX MNXR101551

2. Aldose reductase (methylglyoxal) (ALR2), EC 1.1.1.-
   H+ + Methylglyoxal + Nicotinamide adenine dinucleotide phosphate - reduced → Acetol cytosol + Nicotinamide adenine dinucleotide phosphate  (cytosol)
   Genes: GCF_003175085_1_ASM317508v1_protein_faa_WP_134907615_1 or GCF_020785215_1_ASM2078521v1_protein_faa_WP_229281090_1
   Rhea 27986, 27987; KEGG R02528; MetaNetX MNXR95788

3. D-Lactaldehyde:NAD+ 1-oxidoreductase (LALDO2x), EC 1.1.1.78, 1.1.1.79
   H+ + Methylglyoxal + Nicotinamide adenine dinucleotide - reduced → D-Lactaldehyde + Nicotinamide adenine dinucleotide  (cytosol)
   Genes: GCF_025189725_1_ASM2518972v1_protein_faa_WP_109913608_1
   Rhea 24528, 24529; KEGG R02527; MetaNetX MNXR101008

4. Lacaldehyde reductase (R-propane-1,2-diol forming) (LCARR), EC 1.1.1.77
   H+ + D-Lactaldehyde + Nicotinamide adenine dinucleotide - reduced ⇌ (R)-Propane-1,2-diol + Nicotinamide adenine dinucleotide  (cytosol)
   Rhea 23872, 23873; KEGG R03080; MetaNetX MNXR95713